One subsystem of AGORA2 Escherichia coli 2756500, a genome-scale metabolic model of Escherichia coli 2756500, version 2.01: 3 reactions and 1 gene.

- 3-Fluorocyclohexadiene-cis,cis-1,2-diol-1-carboxylate + NAD+ → 3-Fluorocatechol + CO2 + NADH in the cytosol. 3-fluorocyclohexadiene-cis,cis-1,2-diol-1-carboxylate:NAD+oxidoreductase (decarboxylating), encoded by WP_000347652.1.
- 4-Fluorocyclohexadiene-cis,cis-1,2-diol-1-carboxylate + NAD+ ⇌ 4-Fluorocatechol + CO2 + NADH in the cytosol. 4-fluorocyclohexadiene-cis,cis-1,2-diol-1-carboxylate:NAD+oxidoreductase (decarboxylating), encoded by WP_000347652.1.
- 5-Fluorocyclohexadiene-cis,cis-1,2-diol-1-carboxylate + NAD+ ⇌ 4-Fluorocatechol + CO2 + NADH in the cytosol. 5-Fluorocyclohexadiene-cis,cis-1,2-diol-1-carboxylate:NAD+oxidoreductase (decarboxylating), encoded by WP_000347652.1.

Subsystem: Fluorobenzoate degradation